Cardiolipin Biosynthesis CL(i-12:0/18:2(9Z,11Z)/a-13:0/i-20:0)[rac] (SMP0353518)

Organism: Homo sapiens
Category: Metabolite Pathway / Metabolic

Summary
Cardiolipin (CL) is an important component of the inner mitochondrial membrane where it constitutes about 20% of the total lipid composition. It is essential for the optimal function of numerous enzymes that are involved in mitochondrial energy metabolism (Wikipedia). Cardiolipin biosynthesis occurs mainly in the mitochondria, but there also exists an alternative synthesis route for CDP-diacylglycerol that takes place in the endoplasmic reticulum. This second route may supplement this pathway. All membrane-localized enzymes are coloured dark green in the image. First, dihydroxyacetone phosphate (or glycerone phosphate) from glycolysis is used by the cytosolic enzyme glycerol-3-phosphate dehydrogenase [NAD(+)] to synthesize sn-glycerol 3-phosphate. Second, the mitochondrial outer membrane enzyme glycerol-3-phosphate acyltransferase esterifies an acyl-group to the sn-1 position of sn-glycerol 3-phosphate to form 1-acyl-sn-glycerol 3-phosphate (lysophosphatidic acid or LPA). Third, the enzyme 1-acyl-sn-glycerol-3-phosphate acyltransferase converts LPA into phosphatidic acid (PA or 1,2-diacyl-sn-glycerol 3-phosphate) by esterifying an acyl-group to the sn-2 position of the glycerol backbone. PA is then transferred to the inner mitochondrial membrane to continue cardiolipin synthesis. Fourth, magnesium-dependent phosphatidate cytidylyltransferase catalyzes the conversion of PA into CDP-diacylglycerol. Fifth, CDP-diacylglycerol--glycerol-3-phosphate 3-phosphatidyltransferase synthesizes phosphatidylglycerophosphate (PGP). Sixth, phosphatidylglycerophosphatase and protein-tyrosine phosphatase dephosphorylates PGP to form phosphatidylglycerol (PG). Last, cardiolipin synthase catalyzes the synthesis of cardiolipin by transferring a phosphatidyl group from a second CDP-diacylglycerol to PG. It requires a divalent metal cation cofactor.

Reactions among these elements
1. Dihydroxyacetone phosphate + NADH => Glycerol 3-phosphate + NAD; catalysed by Glycerol-3-phosphate dehydrogenase [NAD(+)], cytoplasmic (GPD1)
2. Isododecanoyl-CoA + Glycerol 3-phosphate => Coenzyme A + LysoPA(i-12:0/0:0); catalysed by Glycerol-3-phosphate acyltransferase (GPAM)
3. LysoPA(i-12:0/0:0) + (9Z,11Z)-Octadecadienoyl-CoA => PA(i-12:0/18:2(9Z,11Z)) + Coenzyme A; catalysed by 1-Acyl-sn-glycerol-3-phosphate acyltransferase epsilon (AGPAT5)
4. Cytidine triphosphate + PA(i-12:0/18:2(9Z,11Z)) => Pyrophosphate + CDP-DG(i-12:0/18:2(9Z,11Z)); catalysed by Phosphatidate cytidylyltransferase 2 (CDS2)
5. CDP-DG(i-12:0/18:2(9Z,11Z)) + Glycerol 3-phosphate => PGP(i-12:0/18:2(9Z,11Z)) + Cytidine monophosphate; catalysed by CDP-diacylglycerol--glycerol-3-phosphate 3-phosphatidyltransferase, mitochondrial (PGS1)

Proteins
Glycerol-3-phosphate dehydrogenase [NAD(+)], cytoplasmic (GPD1, P21695); 1-Acyl-sn-glycerol-3-phosphate acyltransferase epsilon (AGPAT5, Q9NUQ2); Phosphatidate cytidylyltransferase 2 (CDS2, O95674); CDP-diacylglycerol--glycerol-3-phosphate 3-phosphatidyltransferase, mitochondrial (PGS1, Q32NB8); Phosphatidylglycerophosphatase and protein-tyrosine phosphatase 1 (PTPMT1, Q8WUK0); Cardiolipin synthase (CRLS1, Q9UJA2); Glycerol-3-phosphate acyltransferase

Genes in the diagram
GPAM

Metabolites
(9Z,11Z)-Octadecadienoyl-CoA; CDP-DG(a-13:0/i-20:0); CDP-DG(i-12:0/18:2(9Z,11Z)); Coenzyme A; Cytidine monophosphate; Cytidine triphosphate; Dihydroxyacetone phosphate; Glycerol 3-phosphate; Hydrogen Ion; Isododecanoyl-CoA; LysoPA(i-12:0/0:0); NAD; NADH; PA(i-12:0/18:2(9Z,11Z)); PG(16:0/16:0); PGP(i-12:0/18:2(9Z,11Z)); Phosphate; Pyrophosphate; Water

References
PMID 16678169, PMID 21173190, PMID 22409430, PMID 18238778, PMID 16460752, PMID 24549054, PMID 7772607, PMID 14702039, PMID 17974005